Aminosugar metabolism in Vibrio fluvialis I21563
Subsystem of AGORA 1.03 Vibrio fluvialis I21563, a genome-scale metabolic model of Vibrio fluvialis I21563. It holds 12 reactions and 15 genes.

1. Phosphoacetylglucosamine Mutase, EC 5.4.2.3
   N-acetyl-D-glucosamine 6-phosphate(2-) ⇌ N-Acetyl-D-glucosamine 1-phosphate  (cytosol)
   Genes: g.210315.CDS.1916

2. UDP-N-Acetylglucosamine Diphosphorylase, EC 2.7.7.23
   N-Acetyl-D-glucosamine 1-phosphate + H+ + UTP → Diphosphate + UDP-N-acetyl-alpha-D-glucosamine(2-)  (cytosol)
   Genes: g.210315.CDS.3341 or g.210315.CDS.443 or g.210315.CDS.3255

3. UDP-N-acetylglucosamine 2-epimerase, EC 5.1.3.14
   UDP-N-acetyl-alpha-D-glucosamine(2-) ⇌ UDP-N-acetyl-D-mannosamine  (cytosol)
   Genes: g.210315.CDS.2421

4. UDP-N-acetyl-D-glucosamine 2-epimerase (Hydrolysis), EC 3.2.1.183, 5.1.3.14, 5.1.3.7
   H2O + UDP-N-acetyl-alpha-D-glucosamine(2-) ⇌ N-acetyl-D-mannosamine + H+ + UDP  (cytosol)
   Genes: g.210315.CDS.2421

5. UDP-N-Acetylglucosamine 4-Epimerase, EC 5.1.3.2, 5.1.3.7
   UDP-N-acetyl-alpha-D-glucosamine(2-) ⇌ UDP-N-acetyl-D-galactosamine(2-)  (cytosol)
   Genes: g.210315.CDS.1025 or g.210315.CDS.2089 or g.210315.CDS.1362

6. UDP-N-acetylglucosamine acyltransferase, EC 2.3.1.129
   (R)-3-Hydroxytetradecanoyl-[acyl-carrier protein] + UDP-N-acetyl-alpha-D-glucosamine(2-) ⇌ acyl carrier protein + UDP-3-O-(3-hydroxytetradecanoyl)-N-acetylglucosamine  (cytosol)
   Genes: g.210315.CDS.2639

7. UDP-N-acetylglucosamine 1-carboxyvinyltransferase (EC 2.5.1.7)
   Phosphoenolpyruvate + UDP-N-acetyl-alpha-D-glucosamine(2-) ⇌ phosphate + UDP-N-acetyl-3-O-(1-carboxyvinyl)-D-glucosamine  (cytosol)
   Genes: g.210315.CDS.59

8. N-Acetylglucosamine-6-Phosphate Deacetylase, EC 3.5.1.25
   N-acetyl-D-glucosamine 6-phosphate(2-) + H2O → acetate + D-Glucosamine 6-phosphate  (cytosol)
   Genes: g.210315.CDS.2084

9. Glucosamine-6-Phosphate Deaminase, EC 3.5.99.6
   D-Glucosamine 6-phosphate + H2O → D-Fructose 6-phosphate + Ammonium  (cytosol)
   Genes: g.210315.CDS.2949

10. Glutamine-Fructose-6-Phosphate Transaminase, EC 2.6.1.16
   D-Fructose 6-phosphate + L-glutamine → D-Glucosamine 6-phosphate + L-glutamate(1-)  (cytosol)
   Genes: g.210315.CDS.292

11. Hexosaminidase, EC 3.2.1.52
   N,N-diacetylchitobiose + H2O ⇌ 2 N-acetyl-D-glucosamine  (cytosol)
   Genes: g.210315.CDS.2017

12. CDPglucose 4,6-hydro-lyase
   CDPglucose → CDP-4-dehydro-6-deoxy-D-glucose + H2O  (cytosol)
   Genes: g.210315.CDS.2156

Genes: g.210315.CDS.1916, g.210315.CDS.2084, g.210315.CDS.2017, g.210315.CDS.2156, g.210315.CDS.2949, g.210315.CDS.292, g.210315.CDS.2421, g.210315.CDS.1025, g.210315.CDS.2089, g.210315.CDS.1362, g.210315.CDS.2639, g.210315.CDS.59, g.210315.CDS.3341, g.210315.CDS.443, g.210315.CDS.3255